Path2Models BMID000000142461: Cyanoamino acid metabolism
Organism: Mycoplasma gallisepticum NC08_2008.031-4-3P
3 reactions and 2 genes.
The model assigns no subsystems; reactions are grouped by the KEGG pathway of their KEGG reaction, so a group may be only a fragment of its pathway. Arrows are two-way because the pipeline did not curate directions.

1. 5,10-Methylenetetrahydrofolate:glycine hydroxymethyltransferase, EC 2.1.2.1
   (6R)-5,10-methylenetetrahydrofolate + H2O + glycine <-> L-serine + (6S)-5,6,7,8-tetrahydrofolate  (intracellular)
   Genes: HFMG08NCA_2174
   KEGG R00945

2. L-aspartate:ammonia ligase (AMP-forming), EC 6.3.1.1, 6.3.5.4
   H(+) + diphosphate(3-) + AMP + L-asparagine zwitterion <-> NH4(+) + ATP + L-aspartate(1-)  (intracellular)
   Genes: HFMG08NCA_4679
   KEGG R00483

3. L-Asparagine amidohydrolase, EC 3.5.1.1, 3.5.1.38, 3.5.5.4
   NH4(+) + L-aspartate(1-) <-> L-asparagine zwitterion + H2O  (intracellular)
   Genes: HFMG08NCA_4679
   KEGG R00485

Genes: HFMG08NCA_2174, HFMG08NCA_4679